# Cardiolipin Biosynthesis CL(18:2(9Z,12Z)/22:6(4Z,7Z,10Z,13Z,16Z,19Z)/22:5(4Z,7Z,10Z,13Z,16Z)/18:1(9Z)) (PW302566)

Organism: Mus musculus
Category: Metabolic
Propagated by homology from PW220523

## Summary
Cardiolipin (CL) is an important component of the inner mitochondrial membrane where it constitutes about 20% of the total lipid composition. It is essential for the optimal function of numerous enzymes that are involved in mitochondrial energy metabolism (Wikipedia). Cardiolipin biosynthesis occurs mainly in the mitochondria, but there also exists an alternative synthesis route for CDP-diacylglycerol that takes place in the endoplasmic reticulum. This second route may supplement this pathway. All membrane-localized enzymes are coloured dark green in the image. First, dihydroxyacetone phosphate (or glycerone phosphate) from glycolysis is used by the cytosolic enzyme glycerol-3-phosphate dehydrogenase [NAD(+)] to synthesize sn-glycerol 3-phosphate. Second, the mitochondrial outer membrane enzyme glycerol-3-phosphate acyltransferase esterifies an acyl-group to the sn-1 position of sn-glycerol 3-phosphate to form 1-acyl-sn-glycerol 3-phosphate (lysophosphatidic acid or LPA). Third, the enzyme 1-acyl-sn-glycerol-3-phosphate acyltransferase converts LPA into phosphatidic acid (PA or 1,2-diacyl-sn-glycerol 3-phosphate) by esterifying an acyl-group to the sn-2 position of the glycerol backbone. PA is then transferred to the inner mitochondrial membrane to continue cardiolipin synthesis. Fourth, magnesium-dependent phosphatidate cytidylyltransferase catalyzes the conversion of PA into CDP-diacylglycerol. Fifth, CDP-diacylglycerol--glycerol-3-phosphate 3-phosphatidyltransferase synthesizes phosphatidylglycerophosphate (PGP). Sixth, phosphatidylglycerophosphatase and protein-tyrosine phosphatase dephosphorylates PGP to form phosphatidylglycerol (PG). Last, cardiolipin synthase catalyzes the synthesis of cardiolipin by transferring a phosphatidyl group from a second CDP-diacylglycerol to PG. It requires a divalent metal cation cofactor.

## Proteins
Glycerol-3-phosphate dehydrogenase [NAD(+)], cytoplasmic (Gpd1, P13707); Glycerol-3-phosphate dehydrogenase [NAD(+)], cytoplasmic (Gpd1, Q5DTS5); 1-Acyl-sn-glycerol-3-phosphate acyltransferase epsilon (Agpat5, Q9D1E8); 1-acyl-sn-glycerol-3-phosphate acyltransferase epsilon (Agpat5, Q8CGN6); Phosphatidate cytidylyltransferase 2 (Cds2, Q99L43); Phosphatidate cytidylyltransferase 2 (Cds2, Q6NSU1); CDP-diacylglycerol--glycerol-3-phosphate 3-phosphatidyltransferase, mitochondrial (Pgs1, Q8BHF7); CDP-diacylglycerol--glycerol-3-phosphate 3-phosphatidyltransferase, mitochondrial (Pgs1, Q8R4R7); Phosphatidylglycerophosphatase and protein-tyrosine phosphatase 1 (Ptpmt1, Q66GT5); Phosphatidylglycerophosphatase and protein-tyrosine phosphatase 1 (Ptpmt1, Q9D622); Glycerol-3-phosphate acyltransferase; Cardiolipin synthase

## Genes in the diagram
Gpam, Crls1

## Metabolites
CDP-DG(18:2(9Z,12Z)/22:6(4Z,7Z,10Z,13Z,16Z,19Z)); CDP-DG(22:5(4Z,7Z,10Z,13Z,16Z)/18:1(9Z)); Coenzyme A; Cytidine monophosphate; Cytidine triphosphate; Dihydroxyacetone phosphate; Docosahexaenoyl-CoA; Glycerol 3-phosphate; Hydrogen Ion; Linoleoyl-CoA; LysoPA(18:2(9Z,12Z)/0:0); NAD; NADH; PA(18:2(9Z,12Z)/22:6(4Z,7Z,10Z,13Z,16Z,19Z)); PG(16:0/16:0); PGP(18:2(9Z,12Z)/22:6(4Z,7Z,10Z,13Z,16Z,19Z)); Phosphate; Pyrophosphate; Water

## Reactions among these elements
1. Dihydroxyacetone phosphate + NADH => Glycerol 3-phosphate + NAD; enzyme: Glycerol-3-phosphate dehydrogenase [NAD(+)], cytoplasmic (Gpd1)
2. Linoleoyl-CoA + Glycerol 3-phosphate => Coenzyme A + LysoPA(18:2(9Z,12Z)/0:0); enzyme: Glycerol-3-phosphate acyltransferase (Gpam), glycerol-3-phosphate acyltransferase
3. LysoPA(18:2(9Z,12Z)/0:0) + Docosahexaenoyl-CoA => PA(18:2(9Z,12Z)/22:6(4Z,7Z,10Z,13Z,16Z,19Z)) + Coenzyme A; enzyme: 1-Acyl-sn-glycerol-3-phosphate acyltransferase epsilon (Agpat5)
4. Cytidine triphosphate + PA(18:2(9Z,12Z)/22:6(4Z,7Z,10Z,13Z,16Z,19Z)) => Pyrophosphate + CDP-DG(18:2(9Z,12Z)/22:6(4Z,7Z,10Z,13Z,16Z,19Z)); enzyme: Phosphatidate cytidylyltransferase 2 (Cds2)
5. CDP-DG(18:2(9Z,12Z)/22:6(4Z,7Z,10Z,13Z,16Z,19Z)) + Glycerol 3-phosphate => PGP(18:2(9Z,12Z)/22:6(4Z,7Z,10Z,13Z,16Z,19Z)) + Cytidine monophosphate; enzyme: CDP-diacylglycerol--glycerol-3-phosphate 3-phosphatidyltransferase, mitochondrial (Pgs1)